One subsystem of Path2Models BMID000000140685, a genome-scale metabolic model of Filifactor alocis (strain ATCC 35896 / D40 B5): 1 reaction and 2 genes.
The model assigns no subsystems; reactions are grouped by the KEGG pathway of their KEGG reaction, so a group may be only a fragment of its pathway. Arrows are two-way because the pipeline did not curate directions.

1. R05509, EC 2.8.3.12
   acetate + acryloyl-CoA(4-) ⇌ acrylate + acetyl-CoA(4-)  (intracellular)
   Genes: gctA [HMPREF0389_01469] or gctB [HMPREF0389_01470]

Genes: gctA, gctB

Subsystem: Styrene degradation